Nucleotide Metabolism in an organism or community that the file does not name
Subsystem of GCF_964249425.1 (pascalaldo/bigg_models_data), a genome-scale metabolic model of an organism or community that the file does not name. It holds 43 reactions and 14 genes.
The model file names no subsystems; reactions are grouped by the subsystem or pathway that their identifiers have in BiGG, VMH, KEGG or MetaCyc, so a group may be only a fragment of its pathway.

reaction | equation | compartment | EC | gene rule | PMID
Adenylate kinase (Inorganic triphosphate) | AMP + Inorganic triphosphate <=> ADP + Diphosphate | cytosol | 2.7.4.3 | CLOINNGCF_964249425_18655 | -
Adenylate kinase (Inorganic triphosphate) | AMP + Inorganic triphosphate <=> ADP + Diphosphate | cytosol | - | CLOINNGCF_964249425_18655 | -
NCAIR synthetase and NCAIR mutase | 5-amino-1-(5-phospho-D-ribosyl)imidazole + ATP + Bicarbonate => 5-amino-1-(5-phospho-D-ribosyl)imidazole-4-carboxylate + ADP + H+ + Phosphate | cytosol | - | CLOINNGCF_964249425_09815 | -
DTTP cytidine 5'-phosphotransferase | Cytidine + DTTP <=> CMP + DTDP + H+ | cytosol | - | CLOINNGCF_964249425_14950 | -
NAD kinase dTTP | DTTP + NAD+ <=> DTDP + NADP+ + H+ | cytosol | - | CLOINNGCF_964249425_09570 | -
CMP deaminase | CMP + H2O + H+ => Ammonium + UMP | cytosol | 3.5.4.12 | CLOINNGCF_964249425_07260 | -
CTP synthase  NH3 | ATP + Ammonium + UTP => ADP + CTP + 2 H+ + Phosphate | cytosol | 6.3.4.2 | CLOINNGCF_964249425_14140 | -
Cytidine kinase (ATP) | ATP + Cytidine => ADP + CMP + H+ | cytosol | - | CLOINNGCF_964249425_14950 | -
Cytidine kinase (GTP) | Cytidine + GTP => CMP + GDP + H+ | cytosol | - | CLOINNGCF_964249425_14950 | -
Cytidylate kinase (dCMP,dGTP) | Cytidine + DGTP <=> CMP + DGDP + H+ | cytosol | - | CLOINNGCF_964249425_14950 | -
DATP cytidine 5'-phosphotransferase | Cytidine + DATP => CMP + DADP + H+ | cytosol | - | CLOINNGCF_964249425_14950 | -
DATP uridine 5'-phosphotransferase | DATP + Uridine => DADP + UMP + H+ | cytosol | - | CLOINNGCF_964249425_14950 | -
DCTP cytidine 5'-phosphotransferase | Cytidine + DCTP => CMP + DCDP + H+ | cytosol | - | CLOINNGCF_964249425_14950 | -
DGTP uridine 5'-phosphotransferase | DGTP + Uridine => DGDP + UMP + H+ | cytosol | - | CLOINNGCF_964249425_14950 | -
Dihydoorotic acid dehydrogenase NAD | (S)-Dihydroorotate + NAD+ => H+ + NADH + Orotate | cytosol | - | CLOINNGCF_964249425_10575 and CLOINNGCF_964249425_10580 | -
Deoxyribokinase | ATP + Deoxyribose => 2-Deoxy-D-ribose 5-phosphate + ADP + H+ | cytosol | - | CLOINNGCF_964249425_11585 | -
DTTP uridine 5'-phosphotransferase | DTTP + Uridine => DTDP + UMP + H+ | cytosol | - | CLOINNGCF_964249425_14950 | -
DUTP cytidine 5'-phosphotransferase | Cytidine + DUTP => CMP + DUDP + H+ | cytosol | - | CLOINNGCF_964249425_14950 | -
Deoxyuridine phosphorylase | Deoxyuridine + Phosphate <=> 2-Deoxy-D-ribose 1-phosphate + Uracil | cytosol | - | CLOINNGCF_964249425_04830 or CLOINNGCF_964249425_06875 | -
Purine-nucleoside phosphorylase (Deoxyadenosine) | Deoxyadenosine + Phosphate <=> 2-Deoxy-D-ribose 1-phosphate + Adenine | cytosol | - | CLOINNGCF_964249425_04830 | -
Purine-nucleoside phosphorylase (Deoxyguanosine) | Deoxyguanosine + Phosphate <=> 2-Deoxy-D-ribose 1-phosphate + Guanine | cytosol | - | CLOINNGCF_964249425_04830 | -
Purine-nucleoside phosphorylase (Deoxyinosine) | Deoxyinosine + Phosphate <=> 2-Deoxy-D-ribose 1-phosphate + Hypoxanthine | cytosol | - | CLOINNGCF_964249425_04830 | -
Purine-nucleoside phosphorylase (Inosine) | Inosine + Phosphate <=> Hypoxanthine + Alpha-D-Ribose 1-phosphate | cytosol | - | CLOINNGCF_964249425_04830 | -
Purine-nucleoside phosphorylase (Adenosine) | Adenosine + Phosphate <=> Adenine + Alpha-D-Ribose 1-phosphate | cytosol | - | CLOINNGCF_964249425_04830 | -
Purine-nucleoside phosphorylase (Xanthosine) | Phosphate + Xanthosine <=> Alpha-D-Ribose 1-phosphate + Xanthine | cytosol | - | CLOINNGCF_964249425_04830 | -
Pyrimidine-nucleoside phosphorylase (cytosine) | Cytidine + Phosphate <=> Cytosine + Alpha-D-Ribose 1-phosphate | cytosol | - | CLOINNGCF_964249425_06875 | -
DUTP uridine 5'-phosphotransferase | DUTP + Uridine => DUDP + UMP + H+ | cytosol | - | CLOINNGCF_964249425_14950 | -
5-Methylcytosine aminohydrolase | 5-Methylcytosine + H2O + H+ => Ammonium + Thymine | cytosol | 3.5.4.1 | CLOINNGCF_964249425_09540 | -
Nucleoside triphosphate pyrophosphorylase (ditp) | DITP(4-) + H2O => DIMP C10H12N4O7P + Diphosphate + H+ | cytosol | - | CLOINNGCF_964249425_05470 | -
Nucleoside triphosphate pyrophosphorylase (xtp) | H2O + XTP => Diphosphate + Xanthosine 5'-phosphate + H+ | cytosol | - | CLOINNGCF_964249425_05470 | -
Nucleoside triphosphate pyrophosphorylase (dgtp) | DGTP + H2O => DGMP + Diphosphate + H+ | cytosol | - | CLOINNGCF_964249425_05470 | -
Nucleoside triphosphate pyrophosphorylase (gtp) | GTP + H2O => GMP + Diphosphate + H+ | cytosol | - | CLOINNGCF_964249425_05470 | -
Nucleoside triphosphate pyrophosphorylase (utp) | H2O + UTP => Diphosphate + UMP + H+ | cytosol | - | CLOINNGCF_964249425_05470 | -
Nucleoside triphosphate pyrophosphorylase (itp) | H2O + ITP => IMP + Diphosphate + H+ | cytosol | - | CLOINNGCF_964249425_05470 | -
Purine-nucleoside phosphorylase (Guanosine) | Guanosine + Phosphate => Guanine + Alpha-D-Ribose 1-phosphate | cytosol | - | CLOINNGCF_964249425_04830 | -
Pyrimidine-nucleoside phosphorylase (uracil) | Phosphate + Uridine => Alpha-D-Ribose 1-phosphate + Uracil | cytosol | - | CLOINNGCF_964249425_06875 | -
UTP cytidine 5'-phosphotransferase | Cytidine + UTP => CMP + UDP + H+ | cytosol | - | CLOINNGCF_964249425_14950 | -
DCTP uridine 5'-phosphotransferase | DCTP + Uridine => DCDP + UMP + H+ | cytosol | - | CLOINNGCF_964249425_14950 | -
UTP uridine 5'-phosphotransferase | Uridine + UTP => UDP + UMP + H+ | cytosol | - | CLOINNGCF_964249425_14950 | -
Uridine kinase (ATP:Uridine) | ATP + Uridine => ADP + UMP + H+ | cytosol | - | CLOINNGCF_964249425_14950 | -
Uridine kinase (GTP:Uridine) | GTP + Uridine => GDP + UMP + H+ | cytosol | - | CLOINNGCF_964249425_14950 | -
Uridine kinase (ITP:Uridine) | ITP + Uridine => IDP + UMP + H+ | cytosol | - | CLOINNGCF_964249425_14950 | -
ITP cytidine 5'-phosphotransferase | Cytidine + ITP => CMP + IDP + H+ | cytosol | - | CLOINNGCF_964249425_14230 | -

Genes: CLOINNGCF_964249425_18655, CLOINNGCF_964249425_09815, CLOINNGCF_964249425_14950, CLOINNGCF_964249425_07260, CLOINNGCF_964249425_14140, CLOINNGCF_964249425_10575, CLOINNGCF_964249425_10580, CLOINNGCF_964249425_11585, CLOINNGCF_964249425_04830, CLOINNGCF_964249425_06875, CLOINNGCF_964249425_09540, CLOINNGCF_964249425_09570, CLOINNGCF_964249425_05470, CLOINNGCF_964249425_14230